5-methoxy-6-methylbenzimidazolyl adenosylcobamide biosynthesis from adenosylcobinamide-GDP in an organism or community that the file does not name
Subsystem of bin_143 (David-Lee86/min-com-choc), a genome-scale metabolic model of an organism or community that the file does not name. It holds 3 reactions and 4 genes.

reaction | equation | compartment | EC | gene rule | PMID
RXN-19301 | β-nicotinate D-ribonucleotide + 5-methoxy-6-methylbenzimidazole -> 5-methoxy-6-methylbenzimidazole ribotide phosphate + nicotinate + H+ | cytosol | - | (bin_143_contig3_20306_20947_+) or (bin_143_contig3_19999_20292_+) | -
RXN-19305 | adenosylcobinamide-GDP + 5-methoxy-6-methylbenzimidazole ribotide phosphate -> Coα-[α-(5-methoxy-6-methylbenzimidazolyl)]-Coβ-adenosylcobamide 5'-phosphate + GMP + H+ | cytosol | - | bin_143_contig3_21047_21268_+ | -
RXN-19322 | Coα-[α-(5-methoxy-6-methylbenzimidazolyl)]-Coβ-adenosylcobamide 5'-phosphate + H2O -> Coα-[α-(5-methoxy-6-methyl-benzimidazolyl)]-Coβ-adenosylcobamide + phosphate | cytosol | - | bin_143_contig3_26791_27405_- | -

Genes: bin_143_contig3_26791_27405_-, bin_143_contig3_21047_21268_+, bin_143_contig3_20306_20947_+, bin_143_contig3_19999_20292_+